AGORA2 Escherichia coli O104 H4 str TY 2482: Cell wall biosynthesis
Organism: Escherichia coli O104 H4 str TY 2482
36 reactions and 22 genes.

1. Ethanolamine ammonia-lyase (ETHAAL), EC 4.3.1.7
   Ethanolamine → Acetaldehyde + Ammonium  (cytosol)
   Genes: ECTY_RS0121615 or ECTY_RS0121620

2. glucosamine-1-phosphate N-acetyltransferase (G1PACT), EC 2.3.1.157
   Acetyl-CoA + D-Glucosamine 1-phosphate → N-Acetyl-D-glucosamine 1-phosphate + Coenzyme A + proton  (cytosol)
   Genes: 1038844.18.3264_5_4.peg

3. glutamine synthetase (uaaAgld) (GLNSP1), EC 6.3.1.2
   ATP + Ammonium + Undecaprenyl-diphospho-N-acetylmuramoyl-(N-acetylglucosamine)-L-alanyl-D-glutamyl-L-lysyl-D-alanyl-D-alanine → ADP + proton + hydrogenphosphate + Undecaprenyl-diphospho-N-acetylmuramoyl-(N-acetylglucosamine)-L-alanyl-D-glutaminyl-L-lysyl-D-alanyl-D-alanine  (cytosol)
   Genes: ECTY_RS0110675

4. 3-hydroxybutyryl-CoA dehydrogenase (HBCD), EC 1.1.1.157
   3-hydroxyadipyl-CoA + Nicotinamide adenine dinucleotide → 2 proton + Nicotinamide adenine dinucleotide - reduced + 3-Oxoadipyl-CoA  (cytosol)

5. Hexadecanoyl(palmitoyl)-glycerol-3-phosphate O-acyltransferase (HDG3PACT)
   Glycerol 3-phosphate + fa6coa,Iso-C16:0 CoA Isohexadecanoyl-CoA ⇌ 1-hexadecanoyl-sn-glycerol 3-phosphate + Coenzyme A  (cytosol)
   Genes: ECTY_RS0116470 or (ECTY_RS0105665 and ECTY_RS0100830)

6. phosphoglucosamine mutase (PGAMT), EC 5.4.2.10
   D-Glucosamine 1-phosphate ⇌ D-Glucosamine 6-phosphate  (cytosol)
   Genes: 1038844.18.2602_3.peg

7. Stearoyl-glycerol-3-phosphate O-acyltransferase (SGAT)
   Glycerol 3-phosphate + Stearoyl-CoA (n-C18:0CoA) → 1-octadecanoyl-sn-glycerol 3-phosphate + Coenzyme A  (cytosol)
   Genes: ECTY_RS0116470 or (ECTY_RS0100830 and ECTY_RS0105665)

8. Tetradecanoyl-CoA(myristoyl)-glycerol-3-phosphate O-acyltransferase (TDG3PACT)
   Glycerol 3-phosphate + Tetradecanoyl-CoA (n-C14:0CoA) ⇌ 1-tetradecanoyl-sn-glycerol 3-phosphate + Coenzyme A  (cytosol)
   Genes: ECTY_RS0116470 or (ECTY_RS0100830 and ECTY_RS0105665)

9. dTDP-4-amino-4,6-dideoxy-D-glucose transaminase (TDPAGTA), EC 2.6.1.59
   dTDP-4-dehydro-6-deoxy-alpha-D-glucose(2-) + L-glutamate → 2-Oxoglutarate + dTDP-4-amino-4,6-dideoxy-D-galactose  (cytosol)
   Genes: ECTY_RS0102075

10. dTDP-4-amino-4,6-dideoxy-D-glucose acetyltransferase (TDPADGAT), EC 2.3.1.210
   Acetyl-CoA + dTDP-4-amino-4,6-dideoxy-D-galactose → Coenzyme A + dTDP-4-acetamido-4,6-dideoxy-D-galactose + proton  (cytosol)
   Genes: ECTY_RS0102070

11. DTDP-4-Dehydrorhamnose 3, 5-Epimerase (TDPDRE), EC 5.1.3.13
   dTDP-4-dehydro-6-deoxy-alpha-D-glucose(2-) → dTDP-4-dehydro-6-deoxy-L-mannose(2-)  (cytosol)

12. myristoyl-lipoteichoic acid synthesis (n=24), linked, N-acetylglucosamine substituted (TECA5S140), EC 2.7.8.-
   Myristoyllipoteichoic acid (n=24), linked, unsubstituted + 24 UDP-N-acetyl-alpha-D-glucosamine(2-) ⇌ 24 proton + Myristoyllipoteichoic acid (n=24), linked, N-acetyl-D-glucosamine + 24 UDP  (cytosol)
   Genes: ECTY_RS0102040

13. palmitoyl-lipoteichoic acid synthesis (n=24), linked, N-acetylglucosamine substituted (TECA5S160), EC 2.7.8.-
   Palmitoyllipoteichoic acid (n=24), linked, unsubstituted + 24 UDP-N-acetyl-alpha-D-glucosamine(2-) ⇌ 24 proton + Palmitoyllipoteichoic acid (n=24), linked, N-acetyl-D-glucosamine + 24 UDP  (cytosol)
   Genes: ECTY_RS0102040

14. stearoyl-lipoteichoic acid synthesis (n=24), linked, N-acetylglucosamine substituted (TECA5S180), EC 2.7.8.-
   Stearoyllipoteichoic acid (n=24), linked, unsubstituted + 24 UDP-N-acetyl-alpha-D-glucosamine(2-) ⇌ 24 proton + Stearoyllipoteichoic acid (n=24), linked, N-acetyl-D-glucosamine + 24 UDP  (cytosol)
   Genes: ECTY_RS0102040

15. anteisopentadecanoyl-lipoteichoic acid synthesis (n=24), linked, N-acetylglucosamine substituted (TECA5SAI15), EC 2.7.8.-
   Anteisopentadecanoyllipoteichoic acid (n=24), linked, unsubstituted + 24 UDP-N-acetyl-alpha-D-glucosamine(2-) ⇌ Anteisopentadecanoyllipoteichoic acid (n=24), linked, N-acetyl-D-glucosamine + 24 proton + 24 UDP  (cytosol)
   Genes: ECTY_RS0102040

16. anteisoheptadecanoyl-lipoteichoic acid synthesis (n=24), linked, N-acetylglucosamine substituted (TECA5SAI17), EC 2.7.8.-
   Anteisoheptadecanoyllipoteichoic acid (n=24), linked, unsubstituted + 24 UDP-N-acetyl-alpha-D-glucosamine(2-) ⇌ Anteisoheptadecanoyllipoteichoic acid (n=24), linked, N-acetyl-D-glucosamine + 24 proton + 24 UDP  (cytosol)
   Genes: ECTY_RS0102040

17. isotetradecanoyl-lipoteichoic acid synthesis (n=24), linked, N-acetylglucosamine substituted (TECA5SI14), EC 2.7.8.-
   Isotetradecanoyllipoteichoic acid (n=24), linked, unsubstituted + 24 UDP-N-acetyl-alpha-D-glucosamine(2-) ⇌ 24 proton + Isotetradecanoyllipoteichoic acid (n=24), linked, N-acetyl-D-glucosamine + 24 UDP  (cytosol)
   Genes: ECTY_RS0102040

18. isopentadecanoyl-lipoteichoic acid synthesis (n=24), linked, N-acetylglucosamine substituted (TECA5SI15), EC 2.7.8.-
   Isopentadecanoyllipoteichoic acid (n=24), linked, unsubstituted + 24 UDP-N-acetyl-alpha-D-glucosamine(2-) ⇌ 24 proton + Isopentadecanoyllipoteichoic acid (n=24), linked, N-acetyl-D-glucosamine + 24 UDP  (cytosol)
   Genes: ECTY_RS0102040

19. isohexadecanoyl-lipoteichoic acid synthesis (n=24), linked, N-acetylglucosamine substituted (TECA5SI16), EC 2.7.8.-
   Isohexadecanoyllipoteichoic acid (n=24), linked, unsubstituted + 24 UDP-N-acetyl-alpha-D-glucosamine(2-) ⇌ 24 proton + Isohexadecanoyllipoteichoic acid (n=24), linked, N-acetyl-D-glucosamine + 24 UDP  (cytosol)
   Genes: ECTY_RS0102040

20. isoheptadecanoyl-lipoteichoic acid synthesis (n=24), linked, N-acetylglucosamine substituted (TECA5SI17), EC 2.7.8.-
   Isoheptadecanoyllipoteichoic acid (n=24), linked, unsubstituted + 24 UDP-N-acetyl-alpha-D-glucosamine(2-) ⇌ 24 proton + Isoheptadecanoyllipoteichoic acid (n=24), linked, N-acetyl-D-glucosamine + 24 UDP  (cytosol)
   Genes: ECTY_RS0102040

21. UDP-N-acetylenolpyruvoylglucosamine reductase (UAPGR), EC 1.1.1.158
   proton + Nicotinamide adenine dinucleotide phosphate - reduced + UDP-N-acetyl-3-O-(1-carboxyvinyl)-D-glucosamine → Nicotinamide adenine dinucleotide phosphate + UDP-N-acetylmuramate  (cytosol)
   Genes: ECTY_RS0116100

22. UDP-N-acetylmuramoyl-L-alanine synthetase (UAMAS), EC 6.3.2.8
   L-alanine + ATP + UDP-N-acetylmuramate → ADP + proton + hydrogenphosphate + UDP-N-acetylmuramoyl-L-alanine  (cytosol)
   Genes: ECTY_RS0126000

23. UDP-N-acetylmuramoyl-L-alanyl-D-glutamate synthetase (UAMAGS), EC 6.3.2.9
   ATP + D-Glutamate + UDP-N-acetylmuramoyl-L-alanine → ADP + proton + hydrogenphosphate + UDP-N-acetylmuramoyl-L-alanyl-D-glutamate  (cytosol)
   Genes: ECTY_RS0126015

24. UDP-N-acetylmuramoyl-L-alanyl-D-glutamyl-meso-2,6-diaminopimelate synthetase (UAAGDS), EC 6.3.2.13
   meso-2,6-Diaminoheptanedioate + ATP + UDP-N-acetylmuramoyl-L-alanyl-D-glutamate → ADP + proton + hydrogenphosphate + UDP-N-acetylmuramoyl-L-alanyl-D-gamma-glutamyl-meso-2,6-diaminopimelate  (cytosol)
   Genes: ECTY_RS0126030

25. UDP-N-acetylmuramoyl-L-alanyl-D-glutamyl-meso-2,6-diaminopimeloyl-D-alanyl-D-alanine synthetase (UGMDDS), EC 6.3.2.15
   D-Alanyl-D-alanine + ATP + UDP-N-acetylmuramoyl-L-alanyl-D-gamma-glutamyl-meso-2,6-diaminopimelate → ADP + proton + hydrogenphosphate + UDP-N-acetylmuramoyl-L-alanyl-D-glutamyl-meso-2,6-diaminopimeloyl-D-alanyl-D-alanine  (cytosol)

26. phospho-N-acetylmuramoyl-pentapeptide-transferase (meso-2,6-diaminopimelate) (PAPPT3), EC 2.7.8.13
   Undecaprenyl phosphate + UDP-N-acetylmuramoyl-L-alanyl-D-glutamyl-meso-2,6-diaminopimeloyl-D-alanyl-D-alanine → Undecaprenyl-diphospho-N-acetylmuramoyl-L-alanyl-D-glutamyl-meso-2,6-diaminopimeloyl-D-alanyl-D-alanine + UMP  (cytosol)
   Genes: ECTY_RS0126020

27. UDP-N-acetylglucosamine-N-acetylmuramyl-(pentapeptide)pyrophosphoryl-undecaprenol N-acetylglucosamine transferase (UAGPT3), EC 2.4.1.227
   UDP-N-acetyl-alpha-D-glucosamine(2-) + Undecaprenyl-diphospho-N-acetylmuramoyl-L-alanyl-D-glutamyl-meso-2,6-diaminopimeloyl-D-alanyl-D-alanine → proton + Undecaprenyl-diphospho-N-acetylmuramoyl-(N-acetylglucosamine)-L-ala-D-glu-meso-2,6-diaminopimeloyl-D-ala-D-ala + UDP  (cytosol)
   Genes: ECTY_RS0126005

28. glutamine synthetase (uaagmda) (GLNSP3), EC 6.3.1.2
   ATP + Ammonium + Undecaprenyl-diphospho-N-acetylmuramoyl-(N-acetylglucosamine)-L-ala-D-glu-meso-2,6-diaminopimeloyl-D-ala-D-ala → ADP + proton + hydrogenphosphate + Undecaprenyl-diphospho-N-acetylmuramoyl-(N-acetylglucosamine)-L-alanyl-D-glutaminyl-meso-2,6-diaminopimeloyl-D-alanyl-D-alanine  (cytosol)
   Genes: ECTY_RS0110675

29. Peptidoglycan subunit synthesis (PEPGLY)
   Peptidoglycan polymer (n-1 subunits) + proton + Undecaprenyl-diphospho-N-acetylmuramoyl-(N-acetylglucosamine)-L-ala-D-glu-meso-2,6-diaminopimeloyl-D-ala-D-ala → Peptidoglycan polymer (n subunits) + Carbon dioxide + Undecaprenyl diphosphate  (cytosol)
   Genes: ECTY_RS0125720 or ECTY_RS0114690

30. undecaprenyl-diphosphatase (UDCPDP), EC 3.6.1.27
   Water + Undecaprenyl diphosphate → proton + hydrogenphosphate + Undecaprenyl phosphate  (cytosol)
   Genes: ECTY_RS0100820

31. UDP-N-acetylglucosamine:undecaprenylphosphate N-acetylglucosamine -1-phosphate transferase (ACGAMT), EC 2.7.8.33
   UDP-N-acetyl-alpha-D-glucosamine(2-) + Undecaprenyl phosphate → UMP + Undecaprenyl diphospho N-acetyl-glucosamine  (cytosol)
   Genes: ECTY_RS0102040

32. phospho-N-acetylmuramoyl-pentapeptide-transferase (gamma-glutamate) (PAPPT2), EC 2.7.8.13
   UDP-N-acetylmuramoyl-L-alanyl-gamma-D-glutamyl-L-lysyl-D-alanyl-D-alanine + Undecaprenyl phosphate → Undecaprenyl-diphospho-N-acetylmuramoyl-L-alanyl-gamma-D-glutamyl-L-lysyl-D-alanyl-D-alanine + UMP  (cytosol)
   Genes: ECTY_RS0126020

33. UDP-N-acetylglucosamine-N-acetylmuramyl-(pentapeptide)pyrophosphoryl-undecaprenol N-acetylglucosamine transferase (UAGPT2), EC 2.4.1.227
   Undecaprenyl-diphospho-N-acetylmuramoyl-L-alanyl-gamma-D-glutamyl-L-lysyl-D-alanyl-D-alanine + UDP-N-acetyl-alpha-D-glucosamine(2-) → proton + Undecaprenyl-diphospho-N-acetylmuramoyl-(N-acetylglucosamine)-L-alanyl-gamma-D-glutamyl-L-lysyl-D-alanyl-D-alanine + UDP  (cytosol)
   Genes: ECTY_RS0126005

34. glutamine synthetase (uaaGgla) (GLNSP2), EC 6.3.1.2
   ATP + Ammonium + Undecaprenyl-diphospho-N-acetylmuramoyl-(N-acetylglucosamine)-L-alanyl-gamma-D-glutamyl-L-lysyl-D-alanyl-D-alanine → ADP + proton + hydrogenphosphate + Undecaprenyl-diphospho-N-acetylmuramoyl-(N-acetylglucosamine)-L-alanyl-D-isoglutaminyl-L-lysyl-D-alanyl-D-alanine  (cytosol)
   Genes: ECTY_RS0110675

35. Undecaprenyl diphosphate synthase (UDCPDPS), EC 2.5.1.31
   Farnesyl diphosphate + 8 Isopentenyl diphosphate → 8 Diphosphate + Undecaprenyl diphosphate  (cytosol)
   Genes: ECTY_RS0125605

36. URFGTT, EC 2.1.1.-
   2-Octaprenyl-6-methoxy-1,4-benzoquinone + S-Adenosyl-L-methionine → 2-Octaprenyl-3-methyl-6-methoxy-1,4-benzoquinone + S-Adenosyl-L-homocysteine + proton  (cytosol)
   Genes: 1038844.18.3360_13.peg